COA SYNTHESIS in Eubacterium saphenum ATCC 49989
Subsystem of Eubacterium saphenum ATCC 49989 (cgj-tang/MAMBO_MCMC_run), a genome-scale metabolic model of Eubacterium saphenum ATCC 49989. It holds 3 reactions and 3 genes.
The model file names no subsystems; reactions are grouped by the subsystem or pathway that their identifiers have in BiGG, VMH, KEGG or MetaCyc, so a group may be only a fragment of its pathway.

reaction | equation | compartment | EC | gene rule | PMID
2 dehydropantoate formaldehyde lyase 3 methyl 2 oxobutanoate forming | 2-Dehydropantoate <=> 3-methyl-2-oxobutanoate + formaldehyde | cytosol | - | g.2572.peg.909 | -
Phosphopantetheine adenylyltransferase (EC 2.7.7.3) | ATP + proton + Pantetheine 4'-phosphate => Dephospho-CoA + Diphosphate | cytosol | - | 592031.3.peg.810 | -
(R)-4-Phosphopantothenate:L-cysteine ligase EC:6.3.2.5 | D-4'-Phosphopantothenate + CTP + L-cysteine => N-((R)-4-Phosphopantothenoyl)-L-cysteine + CMP + proton + Diphosphate | cytosol | 6.3.2.5 | g.2572.peg.869 | -